AGORA2 Helicobacter pylori GAM260Bi: Purine synthesis
Organism: Helicobacter pylori GAM260Bi
11 reactions and 7 genes.
Reactions are grouped by the subsystem they have in other AGORA2 strains.

1. adenylsuccinate lyase (ADSL1r), EC 4.3.2.2
   N6-(1,2-Dicarboxyethyl)-AMP ⇌ AMP + Fumarate  (cytoplasm)
   Genes: HMPREF1417_RS04510 or WP_001932528.1 or WP_001932528.1 or HMPREF1417_RS04510

2. adenylosuccinate lyase (ADSL2r), EC 4.3.2.2
   (S)-2-[5-Amino-1-(5-phospho-D-ribosyl)imidazole-4-carboxamido]succinate ⇌ 5-Amino-1-(5-Phospho-D-ribosyl)imidazole-4-carboxamide + Fumarate  (cytoplasm)
   Genes: WP_001932528.1 or HMPREF1417_RS04510 or WP_001932528.1 or HMPREF1417_RS04510

3. Phosphoribosylaminoimidazolecarboxamide Formyltransferase (AICART), EC 2.1.2.3
   10-Formyltetrahydrofolate + 5-Amino-1-(5-Phospho-D-ribosyl)imidazole-4-carboxamide ⇌ 5-Formamido-1-(5-phospho-D-ribosyl)imidazole-4-carboxamide + 5,6,7,8-Tetrahydrofolate  (cytoplasm)

4. IMP Cyclohydrolase (IMPC), EC 2.1.2.3, 3.5.4.10
   H2O + IMP ⇌ 5-Formamido-1-(5-phospho-D-ribosyl)imidazole-4-carboxamide  (cytoplasm)

5. Glutamine Phosphoribosyldiphosphate Amidotransferase (GLUPRT), EC 2.4.2.14
   L-glutamine + H2O + 5-Phospho-alpha-D-ribose 1-diphosphate → L-glutamate + Diphosphate + 5-Phospho-beta-D-ribosylamine  (cytoplasm)
   Genes: WP_025448081.1 or WP_000789854.1 or HMPREF1417_RS05170

6. phosphoribosylglycinamide synthetase (PRAGS), EC 6.3.4.13
   ATP + Glycine + 5-Phospho-beta-D-ribosylamine → ADP + N1-(5-Phospho-D-ribosyl)glycinamide + H+ + phosphate  (cytoplasm)
   Genes: 1159045.3.883.peg

7. phosphoribosylglycinamide formyltransferase, irreversible (GARFTi), EC 2.1.2.2
   10-Formyltetrahydrofolate + N1-(5-Phospho-D-ribosyl)glycinamide → N2-Formyl-N1-(5-phospho-D-ribosyl)glycinamide + H+ + 5,6,7,8-Tetrahydrofolate  (cytoplasm)

8. Phosphoribosylformylglycinamidine Synthase (PRFGS), EC 6.3.5.3
   ATP + N2-Formyl-N1-(5-phospho-D-ribosyl)glycinamide + L-glutamine + H2O → ADP + 2-(Formamido)-N1-(5-phospho-D-ribosyl)acetamidine + L-glutamate + H+ + phosphate  (cytoplasm)

9. phosphoribosylaminoimidazole synthase (PRAIS), EC 6.3.3.1
   ATP + 2-(Formamido)-N1-(5-phospho-D-ribosyl)acetamidine → ADP + 5-amino-1-(5-phospho-D-ribosyl)imidazole + 2 H+ + phosphate  (cytoplasm)
   Genes: 1159045.3.276_11.peg

10. Phosphoribosylaminoimidazole carboxylase (AIRC4), EC 4.1.1.21
   5-amino-1-(5-phospho-D-ribosyl)imidazole + ATP + Bicarbonate → 5-amino-1-(5-phospho-D-ribosyl)imidazole-4-carboxylate + ADP + H+ + phosphate  (cytoplasm)

11. phosphoribosylaminoimidazolesuccinocarboxamide synthase (PRASCSi), EC 6.3.2.6
   5-amino-1-(5-phospho-D-ribosyl)imidazole-4-carboxylate + L-aspartate + ATP → (S)-2-[5-Amino-1-(5-phospho-D-ribosyl)imidazole-4-carboxamido]succinate + ADP + H+ + phosphate  (cytoplasm)